One subsystem of Path2Models BMID000000141001, a genome-scale metabolic model of Maribacter sp. (strain HTCC2170 / KCCM 42371): 17 reactions and 15 genes.
The model assigns no subsystems; reactions are grouped by the KEGG pathway of their KEGG reaction, so a group may be only a fragment of its pathway. Arrows are two-way because the pipeline did not curate directions.

1. Homogentisate:oxygen 1,2-oxidoreductase (decyclizing), EC 1.13.11.5
   H(+) + 4-maleylacetoacetate <=> homogentisate + dioxygen  (intracellular)
   Genes: FB2170_03660 or MetaCyc_GH3X_1010_MONOMER

2. 4-Hydroxyphenylpyruvate:oxygen oxidoreductase (hydroxylating,decarboxylating), EC 1.13.11.27
   CO(2) + homogentisate <=> 3-(4-hydroxyphenyl)pyruvate + dioxygen  (intracellular)
   Genes: FB2170_07140 or MetaCyc_GH3X_1693_MONOMER

3. L-tyrosine:2-oxoglutarate aminotransferase, EC 2.6.1.1, 2.6.1.5, 2.6.1.57, 2.6.1.9
   2-oxoglutarate + L-tyrosine zwitterion <=> 3-(4-hydroxyphenyl)pyruvate + L-glutamate  (intracellular)
   Genes: FB2170_16476 or FB2170_16756 or FB2170_10926 or FB2170_12386

4. L-Tyrosine:oxygen oxidoreductase (deaminating), EC 1.4.3.2
   H(+) + H2O + dioxygen + L-tyrosine zwitterion <=> H(+) + NH4(+) + 3-(4-hydroxyphenyl)pyruvate + hydrogen peroxide  (intracellular)
   Genes: FB2170_10926 or FB2170_12386 or FB2170_16476 or FB2170_16756

5. L-tyrosine:pyruvate aminotransferase, EC 2.6.1.58
   pyruvate + L-tyrosine zwitterion <=> 3-(4-hydroxyphenyl)pyruvate + L-alanine zwitterion  (intracellular)
   Genes: FB2170_10926 or FB2170_12386 or FB2170_16476 or FB2170_16756

6. L-Normetanephrine:oxygen oxidoreductase (deaminating) (copper-containing), EC 1.4.3.4
   H2O + dioxygen + L-Normetanephrine <=> NH4(+) + 3-methoxy-4-hydroxyphenylglycolaldehyde + hydrogen peroxide  (intracellular)
   Genes: FB2170_14723

7. L-Metanephrine:oxygen oxidoreductase (deaminating) (flavin-containing), EC 1.4.3.4
   H(+) + H2O + dioxygen + Metanephrine <=> H(+) + 3-methoxy-4-hydroxyphenylglycolaldehyde + hydrogen peroxide + methylammonium  (intracellular)
   Genes: FB2170_14723

8. 4-[(1R)-1-Hydroxy-2-(methylamino)ethyl]-1,2-benzenediol:oxygen oxidoreductase(deaminating)(flavin-containing), EC 1.4.3.4
   H2O + R-adrenaline + dioxygen <=> 3,4-dihydroxymandelaldehyde + hydrogen peroxide + methylammonium  (intracellular)
   Genes: FB2170_14723

9. 4-[(1R)-2-Amino-1-hydroxyethyl]-1,2-benzenediol:oxygen oxidoreductase(deaminating)(flavin-containing), EC 1.4.3.4
   H(+) + H2O + dioxygen + noradrenaline <=> H(+) + NH4(+) + 3,4-dihydroxymandelaldehyde + hydrogen peroxide  (intracellular)
   Genes: FB2170_14723

10. 4-(2-Aminoethyl)-1,2-benzenediol:oxygen oxidoreductase(deaminating)(flavin-containing), EC 1.4.3.21, 1.4.3.4, 1.4.3.6, 1.4.9.2
   H2O + dopamine + dioxygen <=> 3,4-dihydroxyphenylacetaldehyde + NH4(+) + hydrogen peroxide  (intracellular)
   Genes: FB2170_14723

11. 3-Methoxytyramine:oxygen oxidoreductase (deaminating) (copper-containing), EC 1.4.3.4
   H2O + 3-methoxytyramine + dioxygen <=> NH4(+) + hydrogen peroxide + (4-hydroxy-3-methoxyphenyl)acetaldehyde  (intracellular)
   Genes: FB2170_14723

12. Tyramine:oxygen oxidoreductase(deaminating)(flavin-containing), EC 1.4.3.21, 1.4.3.22, 1.4.3.4, 1.4.3.6, 1.4.9.2
   H2O + dioxygen + tyramine <=> NH4(+) + hydrogen peroxide + (4-hydroxyphenyl)acetaldehyde  (intracellular)
   Genes: FB2170_14723

13. 5-Carboxymethyl-2-hydroxymuconate delta2,delta4-2-oxo,delta3-isomerase, EC 5.3.3.10
   (3E)-5-oxopent-3-ene-1,2,5-tricarboxylate <=> 5-Carboxy-2-oxohept-3-enedioate  (intracellular)
   Genes: FB2170_00320

14. 4-fumarylacetoacetate fumarylhydrolase, EC 3.7.1.2
   H2O + 4-fumarylacetoacetate(2-) <=> H(+) + acetoacetate + fumarate(2-)  (intracellular)
   Genes: FB2170_13246 or MetaCyc_GH3X_2885_MONOMER

15. 4-hydroxy-2-oxo-heptandioate succinate semialdehyde-lyase (pyruvate-forming), EC 4.1.2.-, 4.1.2.n4
   4-oxobutanoate + pyruvate <=> 4-hydroxy-2-ketopimelate  (intracellular)
   Genes: MetaCyc_GH3X_982_MONOMER

16. R04895, EC 4.2.1.-
   2-oxohept-3-enedioate + H2O <=> 4-hydroxy-2-ketopimelate  (intracellular)
   Genes: MetaCyc_GH3X_2016_MONOMER

17. 3,4-Dihydroxy-L-phenylalanine carboxy-lyase, EC 4.1.1.25, 4.1.1.28
   H(+) + L-dopa zwitterion <=> CO(2) + dopamine  (intracellular)
   Genes: MetaCyc_GH3X_3042_MONOMER

Genes: FB2170_07140, MetaCyc_GH3X_1693_MONOMER, FB2170_14723, FB2170_03660, MetaCyc_GH3X_1010_MONOMER, FB2170_16476, FB2170_16756, FB2170_10926, FB2170_12386, FB2170_00320, FB2170_13246, MetaCyc_GH3X_2885_MONOMER, MetaCyc_GH3X_982_MONOMER, MetaCyc_GH3X_2016_MONOMER, MetaCyc_GH3X_3042_MONOMER

Subsystem: Tyrosine metabolism